Path2Models BMID000000142615: Fatty acid degradation
Organism: Eubacterium rectale M104/1
5 reactions and 4 genes.
The model assigns no subsystems; reactions are grouped by the KEGG pathway of their KEGG reaction, so a group may be only a fragment of its pathway. Arrows are two-way because the pipeline did not curate directions.

1. butanoyl-CoA:acetyl-CoA C-butanoyltransferase, EC 2.3.1.155, 2.3.1.16, 2.3.1.9
   CoA + 3-oxohexanoyl-CoA ⇌ acetyl-CoA(4-) + butanoyl-CoA  (intracellular)
   Genes: ERE_22580
   KEGG R01177

2. Acetyl-CoA:acetyl-CoA C-acetyltransferase, EC 2.3.1.16, 2.3.1.9
   CoA + acetoacetyl-CoA(4-) ⇌ 2 acetyl-CoA(4-)  (intracellular)
   Genes: ERE_22580
   KEGG R00238

3. Palmitate:CoA ligase (AMP-forming), EC 6.2.1.12, 6.2.1.3
   diphosphate(3-) + AMP + palmitoyl-CoA ⇌ palmitate + CoA + ATP  (intracellular)
   Genes: ERE_20870
   KEGG R01280

4. (S)-3-Hydroxybutanoyl-CoA:NAD+ oxidoreductase, EC 1.1.1.157, 1.1.1.211, 1.1.1.35
   H(+) + NADH(2-) + acetoacetyl-CoA(4-) ⇌ (S)-3-hydroxybutanoyl-CoA(4-) + NAD(+)  (intracellular)
   Genes: ERE_22570
   KEGG R01975

5. (S)-3-Hydroxybutanoyl-CoA hydro-lyase, EC 4.2.1.-, 4.2.1.116, 4.2.1.17, 4.2.1.55
   H2O + crotonoyl-CoA(4-) ⇌ (S)-3-hydroxybutanoyl-CoA(4-)  (intracellular)
   Genes: ERE_20960
   KEGG R03026